modelPP_Humantransferin (edkerk/pcSecYeastSpecies): Reactions with no subsystem (part 107 of 128)
Organism: Komagataella phaffii GS115
18083 reactions and 849 genes.

16063. r_PAS_chr4_0335_peptide_translation
   1746 H2O + 873 ATP + 873 GTP + 15 L-Tyrosyl-tRNA(Tyr) + 24 L-Alanyl-tRNA(Ala) + 14 L-Arginyl-tRNA(Arg) + 28 L-Asparaginyl-tRNA(Asn) + 5 L-Cysteinyl-tRNA(Cys) + 19 L-Glutaminyl-tRNA(Gln) + 26 Glycyl-tRNA(Gly) + 13 L-Histidyl-tRNA(His) + 20 L-Isoleucyl-tRNA(Ile) + 43 L-Leucyl-tRNA(Leu) + 28 L-Lysine-tRNA (Lys) + 11 L-Methionyl-tRNA (Met) + 28 L-Phenylalanyl-tRNA(Phe) + 16 L-Prolyl-tRNA(Pro) + 34 L-Seryl-tRNA(Ser) + 17 L-Threonyl-tRNA(Thr) + 2 L-Tryptophanyl-tRNA(Trp) + 39 L-Valyl-tRNA(Val) + 20 L-Aspartyl-tRNA(Asp) + 34 L-Glutamyl-tRNA(Glu) → 1746 H+ + 1746 Phosphate + 873 ADP + 873 GDP + 15 tRNA(Tyr) + 24 tRNA(Ala) + 14 tRNA(Arg) + 28 tRNA(Asn) + 5 tRNA(Cys) + 19 tRNA(Gln) + 26 tRNA(Gly) + 13 tRNA(His) + 20 tRNA(Ile) + 43 tRNA(Leu) + 28 tRNA(Lys) + 11 tRNA(Met) + 28 tRNA(Phe) + 16 tRNA(Pro) + 34 tRNA(Ser) + 17 tRNA(Thr) + 2 tRNA(Trp) + 39 tRNA(Val) + 20 tRNA(Asp) + 34 tRNA (Glu) + PAS_chr4_0335_peptide  (cytoplasm)

16064. r_PAS_chr4_0336_peptide_translation
   1426 H2O + 713 ATP + 713 GTP + 10 L-Tyrosyl-tRNA(Tyr) + 30 L-Alanyl-tRNA(Ala) + 11 L-Arginyl-tRNA(Arg) + 19 L-Asparaginyl-tRNA(Asn) + 16 L-Glutaminyl-tRNA(Gln) + 18 Glycyl-tRNA(Gly) + 7 L-Histidyl-tRNA(His) + 18 L-Isoleucyl-tRNA(Ile) + 33 L-Leucyl-tRNA(Leu) + 27 L-Lysine-tRNA (Lys) + 3 L-Methionyl-tRNA (Met) + 22 L-Phenylalanyl-tRNA(Phe) + 18 L-Prolyl-tRNA(Pro) + 25 L-Seryl-tRNA(Ser) + 24 L-Threonyl-tRNA(Thr) + 3 L-Tryptophanyl-tRNA(Trp) + 26 L-Valyl-tRNA(Val) + 21 L-Aspartyl-tRNA(Asp) + 25 L-Glutamyl-tRNA(Glu) → 1426 H+ + 1426 Phosphate + 713 ADP + 713 GDP + 10 tRNA(Tyr) + 30 tRNA(Ala) + 11 tRNA(Arg) + 19 tRNA(Asn) + 16 tRNA(Gln) + 18 tRNA(Gly) + 7 tRNA(His) + 18 tRNA(Ile) + 33 tRNA(Leu) + 27 tRNA(Lys) + 3 tRNA(Met) + 22 tRNA(Phe) + 18 tRNA(Pro) + 25 tRNA(Ser) + 24 tRNA(Thr) + 3 tRNA(Trp) + 26 tRNA(Val) + 21 tRNA(Asp) + 25 tRNA (Glu) + PAS_chr4_0336_peptide  (cytoplasm)

16065. r_PAS_chr4_0337_peptide_translation
   2306 H2O + 1153 ATP + 1153 GTP + 21 L-Tyrosyl-tRNA(Tyr) + 46 L-Alanyl-tRNA(Ala) + 16 L-Arginyl-tRNA(Arg) + 23 L-Asparaginyl-tRNA(Asn) + 14 L-Cysteinyl-tRNA(Cys) + 16 L-Glutaminyl-tRNA(Gln) + 58 Glycyl-tRNA(Gly) + 17 L-Histidyl-tRNA(His) + 54 L-Isoleucyl-tRNA(Ile) + 52 L-Leucyl-tRNA(Leu) + 31 L-Lysine-tRNA (Lys) + 14 L-Methionyl-tRNA (Met) + 34 L-Phenylalanyl-tRNA(Phe) + 16 L-Prolyl-tRNA(Pro) + 35 L-Seryl-tRNA(Ser) + 38 L-Threonyl-tRNA(Thr) + 10 L-Tryptophanyl-tRNA(Trp) + 30 L-Valyl-tRNA(Val) + 25 L-Aspartyl-tRNA(Asp) + 26 L-Glutamyl-tRNA(Glu) → 2306 H+ + 2306 Phosphate + 1153 ADP + 1153 GDP + 21 tRNA(Tyr) + 46 tRNA(Ala) + 16 tRNA(Arg) + 23 tRNA(Asn) + 14 tRNA(Cys) + 16 tRNA(Gln) + 58 tRNA(Gly) + 17 tRNA(His) + 54 tRNA(Ile) + 52 tRNA(Leu) + 31 tRNA(Lys) + 14 tRNA(Met) + 34 tRNA(Phe) + 16 tRNA(Pro) + 35 tRNA(Ser) + 38 tRNA(Thr) + 10 tRNA(Trp) + 30 tRNA(Val) + 25 tRNA(Asp) + 26 tRNA (Glu) + PAS_chr4_0337_peptide  (cytoplasm)

16066. r_PAS_chr4_0338_peptide_translation
   1034 H2O + 517 ATP + 517 GTP + 5 L-Tyrosyl-tRNA(Tyr) + 28 L-Alanyl-tRNA(Ala) + 6 L-Arginyl-tRNA(Arg) + 11 L-Asparaginyl-tRNA(Asn) + 2 L-Cysteinyl-tRNA(Cys) + 12 L-Glutaminyl-tRNA(Gln) + 30 Glycyl-tRNA(Gly) + 2 L-Histidyl-tRNA(His) + 14 L-Isoleucyl-tRNA(Ile) + 25 L-Leucyl-tRNA(Leu) + 16 L-Lysine-tRNA (Lys) + 8 L-Methionyl-tRNA (Met) + 11 L-Phenylalanyl-tRNA(Phe) + 10 L-Prolyl-tRNA(Pro) + 13 L-Seryl-tRNA(Ser) + 15 L-Threonyl-tRNA(Thr) + 21 L-Valyl-tRNA(Val) + 10 L-Aspartyl-tRNA(Asp) + 19 L-Glutamyl-tRNA(Glu) → 1034 H+ + 1034 Phosphate + 517 ADP + 517 GDP + 5 tRNA(Tyr) + 28 tRNA(Ala) + 6 tRNA(Arg) + 11 tRNA(Asn) + 2 tRNA(Cys) + 12 tRNA(Gln) + 30 tRNA(Gly) + 2 tRNA(His) + 14 tRNA(Ile) + 25 tRNA(Leu) + 16 tRNA(Lys) + 8 tRNA(Met) + 11 tRNA(Phe) + 10 tRNA(Pro) + 13 tRNA(Ser) + 15 tRNA(Thr) + 21 tRNA(Val) + 10 tRNA(Asp) + 19 tRNA (Glu) + PAS_chr4_0338_peptide  (cytoplasm)

16067. r_PAS_chr4_0339_peptide_translation
   1294 H2O + 647 ATP + 647 GTP + 16 L-Tyrosyl-tRNA(Tyr) + 16 L-Alanyl-tRNA(Ala) + 12 L-Arginyl-tRNA(Arg) + 12 L-Asparaginyl-tRNA(Asn) + 7 L-Cysteinyl-tRNA(Cys) + 13 L-Glutaminyl-tRNA(Gln) + 20 Glycyl-tRNA(Gly) + 7 L-Histidyl-tRNA(His) + 17 L-Isoleucyl-tRNA(Ile) + 26 L-Leucyl-tRNA(Leu) + 26 L-Lysine-tRNA (Lys) + 9 L-Methionyl-tRNA (Met) + 18 L-Phenylalanyl-tRNA(Phe) + 12 L-Prolyl-tRNA(Pro) + 21 L-Seryl-tRNA(Ser) + 9 L-Threonyl-tRNA(Thr) + 10 L-Tryptophanyl-tRNA(Trp) + 27 L-Valyl-tRNA(Val) + 21 L-Aspartyl-tRNA(Asp) + 24 L-Glutamyl-tRNA(Glu) → 1294 H+ + 1294 Phosphate + 647 ADP + 647 GDP + 16 tRNA(Tyr) + 16 tRNA(Ala) + 12 tRNA(Arg) + 12 tRNA(Asn) + 7 tRNA(Cys) + 13 tRNA(Gln) + 20 tRNA(Gly) + 7 tRNA(His) + 17 tRNA(Ile) + 26 tRNA(Leu) + 26 tRNA(Lys) + 9 tRNA(Met) + 18 tRNA(Phe) + 12 tRNA(Pro) + 21 tRNA(Ser) + 9 tRNA(Thr) + 10 tRNA(Trp) + 27 tRNA(Val) + 21 tRNA(Asp) + 24 tRNA (Glu) + PAS_chr4_0339_peptide  (cytoplasm)

16068. r_PAS_chr4_0341_peptide_translation
   1238 H2O + 619 ATP + 619 GTP + 9 L-Tyrosyl-tRNA(Tyr) + 28 L-Alanyl-tRNA(Ala) + 4 L-Arginyl-tRNA(Arg) + 17 L-Asparaginyl-tRNA(Asn) + L-Cysteinyl-tRNA(Cys) + 12 L-Glutaminyl-tRNA(Gln) + 31 Glycyl-tRNA(Gly) + 10 L-Histidyl-tRNA(His) + 29 L-Isoleucyl-tRNA(Ile) + 23 L-Leucyl-tRNA(Leu) + 20 L-Lysine-tRNA (Lys) + 3 L-Methionyl-tRNA (Met) + 13 L-Phenylalanyl-tRNA(Phe) + 16 L-Prolyl-tRNA(Pro) + 13 L-Seryl-tRNA(Ser) + 20 L-Threonyl-tRNA(Thr) + 2 L-Tryptophanyl-tRNA(Trp) + 28 L-Valyl-tRNA(Val) + 17 L-Aspartyl-tRNA(Asp) + 13 L-Glutamyl-tRNA(Glu) → 1238 H+ + 1238 Phosphate + 619 ADP + 619 GDP + 9 tRNA(Tyr) + 28 tRNA(Ala) + 4 tRNA(Arg) + 17 tRNA(Asn) + tRNA(Cys) + 12 tRNA(Gln) + 31 tRNA(Gly) + 10 tRNA(His) + 29 tRNA(Ile) + 23 tRNA(Leu) + 20 tRNA(Lys) + 3 tRNA(Met) + 13 tRNA(Phe) + 16 tRNA(Pro) + 13 tRNA(Ser) + 20 tRNA(Thr) + 2 tRNA(Trp) + 28 tRNA(Val) + 17 tRNA(Asp) + 13 tRNA (Glu) + PAS_chr4_0341_peptide  (cytoplasm)

16069. r_PAS_chr4_0342_peptide_translation
   4070 H2O + 2035 ATP + 2035 GTP + 58 L-Tyrosyl-tRNA(Tyr) + 54 L-Alanyl-tRNA(Ala) + 33 L-Arginyl-tRNA(Arg) + 66 L-Asparaginyl-tRNA(Asn) + 8 L-Cysteinyl-tRNA(Cys) + 39 L-Glutaminyl-tRNA(Gln) + 65 Glycyl-tRNA(Gly) + 20 L-Histidyl-tRNA(His) + 54 L-Isoleucyl-tRNA(Ile) + 84 L-Leucyl-tRNA(Leu) + 43 L-Lysine-tRNA (Lys) + 18 L-Methionyl-tRNA (Met) + 54 L-Phenylalanyl-tRNA(Phe) + 36 L-Prolyl-tRNA(Pro) + 100 L-Seryl-tRNA(Ser) + 78 L-Threonyl-tRNA(Thr) + 13 L-Tryptophanyl-tRNA(Trp) + 72 L-Valyl-tRNA(Val) + 71 L-Aspartyl-tRNA(Asp) + 51 L-Glutamyl-tRNA(Glu) → 4070 H+ + 4070 Phosphate + 2035 ADP + 2035 GDP + 58 tRNA(Tyr) + 54 tRNA(Ala) + 33 tRNA(Arg) + 66 tRNA(Asn) + 8 tRNA(Cys) + 39 tRNA(Gln) + 65 tRNA(Gly) + 20 tRNA(His) + 54 tRNA(Ile) + 84 tRNA(Leu) + 43 tRNA(Lys) + 18 tRNA(Met) + 54 tRNA(Phe) + 36 tRNA(Pro) + 100 tRNA(Ser) + 78 tRNA(Thr) + 13 tRNA(Trp) + 72 tRNA(Val) + 71 tRNA(Asp) + 51 tRNA (Glu) + PAS_chr4_0342_peptide  (cytoplasm)

16070. r_PAS_chr4_0343_peptide_translation
   1058 H2O + 529 ATP + 529 GTP + 5 L-Tyrosyl-tRNA(Tyr) + 14 L-Alanyl-tRNA(Ala) + 9 L-Arginyl-tRNA(Arg) + 9 L-Asparaginyl-tRNA(Asn) + 5 L-Cysteinyl-tRNA(Cys) + 19 L-Glutaminyl-tRNA(Gln) + 24 Glycyl-tRNA(Gly) + 7 L-Histidyl-tRNA(His) + 14 L-Isoleucyl-tRNA(Ile) + 26 L-Leucyl-tRNA(Leu) + 16 L-Lysine-tRNA (Lys) + 3 L-Methionyl-tRNA (Met) + 10 L-Phenylalanyl-tRNA(Phe) + 4 L-Prolyl-tRNA(Pro) + 22 L-Seryl-tRNA(Ser) + 12 L-Threonyl-tRNA(Thr) + 7 L-Tryptophanyl-tRNA(Trp) + 23 L-Valyl-tRNA(Val) + 18 L-Aspartyl-tRNA(Asp) + 17 L-Glutamyl-tRNA(Glu) → 1058 H+ + 1058 Phosphate + 529 ADP + 529 GDP + 5 tRNA(Tyr) + 14 tRNA(Ala) + 9 tRNA(Arg) + 9 tRNA(Asn) + 5 tRNA(Cys) + 19 tRNA(Gln) + 24 tRNA(Gly) + 7 tRNA(His) + 14 tRNA(Ile) + 26 tRNA(Leu) + 16 tRNA(Lys) + 3 tRNA(Met) + 10 tRNA(Phe) + 4 tRNA(Pro) + 22 tRNA(Ser) + 12 tRNA(Thr) + 7 tRNA(Trp) + 23 tRNA(Val) + 18 tRNA(Asp) + 17 tRNA (Glu) + PAS_chr4_0343_peptide  (cytoplasm)

16071. r_PAS_chr4_0344_peptide_translation
   1222 H2O + 611 ATP + 611 GTP + 15 L-Tyrosyl-tRNA(Tyr) + 21 L-Alanyl-tRNA(Ala) + 13 L-Arginyl-tRNA(Arg) + 18 L-Asparaginyl-tRNA(Asn) + 7 L-Cysteinyl-tRNA(Cys) + 6 L-Glutaminyl-tRNA(Gln) + 19 Glycyl-tRNA(Gly) + 6 L-Histidyl-tRNA(His) + 13 L-Isoleucyl-tRNA(Ile) + 26 L-Leucyl-tRNA(Leu) + 21 L-Lysine-tRNA (Lys) + 7 L-Methionyl-tRNA (Met) + 8 L-Phenylalanyl-tRNA(Phe) + 14 L-Prolyl-tRNA(Pro) + 21 L-Seryl-tRNA(Ser) + 18 L-Threonyl-tRNA(Thr) + 4 L-Tryptophanyl-tRNA(Trp) + 20 L-Valyl-tRNA(Val) + 19 L-Aspartyl-tRNA(Asp) + 29 L-Glutamyl-tRNA(Glu) → 1222 H+ + 1222 Phosphate + 611 ADP + 611 GDP + 15 tRNA(Tyr) + 21 tRNA(Ala) + 13 tRNA(Arg) + 18 tRNA(Asn) + 7 tRNA(Cys) + 6 tRNA(Gln) + 19 tRNA(Gly) + 6 tRNA(His) + 13 tRNA(Ile) + 26 tRNA(Leu) + 21 tRNA(Lys) + 7 tRNA(Met) + 8 tRNA(Phe) + 14 tRNA(Pro) + 21 tRNA(Ser) + 18 tRNA(Thr) + 4 tRNA(Trp) + 20 tRNA(Val) + 19 tRNA(Asp) + 29 tRNA (Glu) + PAS_chr4_0344_peptide  (cytoplasm)

16072. r_PAS_chr4_0347_peptide_translation
   1658 H2O + 829 ATP + 829 GTP + 18 L-Tyrosyl-tRNA(Tyr) + 25 L-Alanyl-tRNA(Ala) + 13 L-Arginyl-tRNA(Arg) + 18 L-Asparaginyl-tRNA(Asn) + L-Cysteinyl-tRNA(Cys) + 27 L-Glutaminyl-tRNA(Gln) + 23 Glycyl-tRNA(Gly) + 4 L-Histidyl-tRNA(His) + 32 L-Isoleucyl-tRNA(Ile) + 59 L-Leucyl-tRNA(Leu) + 38 L-Lysine-tRNA (Lys) + 5 L-Methionyl-tRNA (Met) + 20 L-Phenylalanyl-tRNA(Phe) + 8 L-Prolyl-tRNA(Pro) + 38 L-Seryl-tRNA(Ser) + 24 L-Threonyl-tRNA(Thr) + 4 L-Tryptophanyl-tRNA(Trp) + 19 L-Valyl-tRNA(Val) + 14 L-Aspartyl-tRNA(Asp) + 24 L-Glutamyl-tRNA(Glu) → 1658 H+ + 1658 Phosphate + 829 ADP + 829 GDP + 18 tRNA(Tyr) + 25 tRNA(Ala) + 13 tRNA(Arg) + 18 tRNA(Asn) + tRNA(Cys) + 27 tRNA(Gln) + 23 tRNA(Gly) + 4 tRNA(His) + 32 tRNA(Ile) + 59 tRNA(Leu) + 38 tRNA(Lys) + 5 tRNA(Met) + 20 tRNA(Phe) + 8 tRNA(Pro) + 38 tRNA(Ser) + 24 tRNA(Thr) + 4 tRNA(Trp) + 19 tRNA(Val) + 14 tRNA(Asp) + 24 tRNA (Glu) + PAS_chr4_0347_peptide  (cytoplasm)

16073. r_PAS_chr4_0352_peptide_translation
   2970 H2O + 1485 ATP + 1485 GTP + 29 L-Tyrosyl-tRNA(Tyr) + 42 L-Alanyl-tRNA(Ala) + 30 L-Arginyl-tRNA(Arg) + 38 L-Asparaginyl-tRNA(Asn) + 12 L-Cysteinyl-tRNA(Cys) + 20 L-Glutaminyl-tRNA(Gln) + 47 Glycyl-tRNA(Gly) + 17 L-Histidyl-tRNA(His) + 52 L-Isoleucyl-tRNA(Ile) + 85 L-Leucyl-tRNA(Leu) + 52 L-Lysine-tRNA (Lys) + 8 L-Methionyl-tRNA (Met) + 36 L-Phenylalanyl-tRNA(Phe) + 36 L-Prolyl-tRNA(Pro) + 68 L-Seryl-tRNA(Ser) + 46 L-Threonyl-tRNA(Thr) + 2 L-Tryptophanyl-tRNA(Trp) + 36 L-Valyl-tRNA(Val) + 43 L-Aspartyl-tRNA(Asp) + 43 L-Glutamyl-tRNA(Glu) → 2970 H+ + 2970 Phosphate + 1485 ADP + 1485 GDP + 29 tRNA(Tyr) + 42 tRNA(Ala) + 30 tRNA(Arg) + 38 tRNA(Asn) + 12 tRNA(Cys) + 20 tRNA(Gln) + 47 tRNA(Gly) + 17 tRNA(His) + 52 tRNA(Ile) + 85 tRNA(Leu) + 52 tRNA(Lys) + 8 tRNA(Met) + 36 tRNA(Phe) + 36 tRNA(Pro) + 68 tRNA(Ser) + 46 tRNA(Thr) + 2 tRNA(Trp) + 36 tRNA(Val) + 43 tRNA(Asp) + 43 tRNA (Glu) + PAS_chr4_0352_peptide  (cytoplasm)

16074. r_PAS_chr4_0355_peptide_translation
   742 H2O + 371 ATP + 371 GTP + 4 L-Tyrosyl-tRNA(Tyr) + 11 L-Alanyl-tRNA(Ala) + 6 L-Arginyl-tRNA(Arg) + 14 L-Asparaginyl-tRNA(Asn) + 8 L-Cysteinyl-tRNA(Cys) + 7 L-Glutaminyl-tRNA(Gln) + 7 Glycyl-tRNA(Gly) + 6 L-Histidyl-tRNA(His) + 7 L-Isoleucyl-tRNA(Ile) + 18 L-Leucyl-tRNA(Leu) + 18 L-Lysine-tRNA (Lys) + 4 L-Methionyl-tRNA (Met) + 8 L-Phenylalanyl-tRNA(Phe) + 8 L-Prolyl-tRNA(Pro) + 14 L-Seryl-tRNA(Ser) + 7 L-Threonyl-tRNA(Thr) + L-Tryptophanyl-tRNA(Trp) + 11 L-Valyl-tRNA(Val) + 13 L-Aspartyl-tRNA(Asp) + 13 L-Glutamyl-tRNA(Glu) → 742 H+ + 742 Phosphate + 371 ADP + 371 GDP + 4 tRNA(Tyr) + 11 tRNA(Ala) + 6 tRNA(Arg) + 14 tRNA(Asn) + 8 tRNA(Cys) + 7 tRNA(Gln) + 7 tRNA(Gly) + 6 tRNA(His) + 7 tRNA(Ile) + 18 tRNA(Leu) + 18 tRNA(Lys) + 4 tRNA(Met) + 8 tRNA(Phe) + 8 tRNA(Pro) + 14 tRNA(Ser) + 7 tRNA(Thr) + tRNA(Trp) + 11 tRNA(Val) + 13 tRNA(Asp) + 13 tRNA (Glu) + PAS_chr4_0355_peptide  (cytoplasm)

16075. r_PAS_chr4_0356_peptide_translation
   6570 H2O + 3285 ATP + 3285 GTP + 41 L-Tyrosyl-tRNA(Tyr) + 60 L-Alanyl-tRNA(Ala) + 81 L-Arginyl-tRNA(Arg) + 118 L-Asparaginyl-tRNA(Asn) + 20 L-Cysteinyl-tRNA(Cys) + 51 L-Glutaminyl-tRNA(Gln) + 87 Glycyl-tRNA(Gly) + 50 L-Histidyl-tRNA(His) + 110 L-Isoleucyl-tRNA(Ile) + 196 L-Leucyl-tRNA(Leu) + 103 L-Lysine-tRNA (Lys) + 28 L-Methionyl-tRNA (Met) + 55 L-Phenylalanyl-tRNA(Phe) + 67 L-Prolyl-tRNA(Pro) + 147 L-Seryl-tRNA(Ser) + 121 L-Threonyl-tRNA(Thr) + 18 L-Tryptophanyl-tRNA(Trp) + 86 L-Valyl-tRNA(Val) + 104 L-Aspartyl-tRNA(Asp) + 99 L-Glutamyl-tRNA(Glu) → 6570 H+ + 6570 Phosphate + 3285 ADP + 3285 GDP + 41 tRNA(Tyr) + 60 tRNA(Ala) + 81 tRNA(Arg) + 118 tRNA(Asn) + 20 tRNA(Cys) + 51 tRNA(Gln) + 87 tRNA(Gly) + 50 tRNA(His) + 110 tRNA(Ile) + 196 tRNA(Leu) + 103 tRNA(Lys) + 28 tRNA(Met) + 55 tRNA(Phe) + 67 tRNA(Pro) + 147 tRNA(Ser) + 121 tRNA(Thr) + 18 tRNA(Trp) + 86 tRNA(Val) + 104 tRNA(Asp) + 99 tRNA (Glu) + PAS_chr4_0356_peptide  (cytoplasm)

16076. r_PAS_chr4_0368_peptide_translation
   1350 H2O + 675 ATP + 675 GTP + 11 L-Tyrosyl-tRNA(Tyr) + 31 L-Alanyl-tRNA(Ala) + 12 L-Arginyl-tRNA(Arg) + 12 L-Asparaginyl-tRNA(Asn) + 10 L-Glutaminyl-tRNA(Gln) + 21 Glycyl-tRNA(Gly) + 5 L-Histidyl-tRNA(His) + 18 L-Isoleucyl-tRNA(Ile) + 39 L-Leucyl-tRNA(Leu) + 23 L-Lysine-tRNA (Lys) + 6 L-Methionyl-tRNA (Met) + 11 L-Phenylalanyl-tRNA(Phe) + 11 L-Prolyl-tRNA(Pro) + 35 L-Seryl-tRNA(Ser) + 28 L-Threonyl-tRNA(Thr) + 5 L-Tryptophanyl-tRNA(Trp) + 35 L-Valyl-tRNA(Val) + 8 L-Aspartyl-tRNA(Asp) + 16 L-Glutamyl-tRNA(Glu) → 1350 H+ + 1350 Phosphate + 675 ADP + 675 GDP + 11 tRNA(Tyr) + 31 tRNA(Ala) + 12 tRNA(Arg) + 12 tRNA(Asn) + 10 tRNA(Gln) + 21 tRNA(Gly) + 5 tRNA(His) + 18 tRNA(Ile) + 39 tRNA(Leu) + 23 tRNA(Lys) + 6 tRNA(Met) + 11 tRNA(Phe) + 11 tRNA(Pro) + 35 tRNA(Ser) + 28 tRNA(Thr) + 5 tRNA(Trp) + 35 tRNA(Val) + 8 tRNA(Asp) + 16 tRNA (Glu) + PAS_chr4_0368_peptide  (cytoplasm)

16077. r_PAS_chr4_0369_peptide_translation
   4246 H2O + 2123 ATP + 2123 GTP + 41 L-Tyrosyl-tRNA(Tyr) + 100 L-Alanyl-tRNA(Ala) + 49 L-Arginyl-tRNA(Arg) + 32 L-Asparaginyl-tRNA(Asn) + 4 L-Cysteinyl-tRNA(Cys) + 30 L-Glutaminyl-tRNA(Gln) + 60 Glycyl-tRNA(Gly) + 16 L-Histidyl-tRNA(His) + 63 L-Isoleucyl-tRNA(Ile) + 111 L-Leucyl-tRNA(Leu) + 54 L-Lysine-tRNA (Lys) + 9 L-Methionyl-tRNA (Met) + 45 L-Phenylalanyl-tRNA(Phe) + 63 L-Prolyl-tRNA(Pro) + 106 L-Seryl-tRNA(Ser) + 51 L-Threonyl-tRNA(Thr) + 12 L-Tryptophanyl-tRNA(Trp) + 77 L-Valyl-tRNA(Val) + 55 L-Aspartyl-tRNA(Asp) + 83 L-Glutamyl-tRNA(Glu) → 4246 H+ + 4246 Phosphate + 2123 ADP + 2123 GDP + 41 tRNA(Tyr) + 100 tRNA(Ala) + 49 tRNA(Arg) + 32 tRNA(Asn) + 4 tRNA(Cys) + 30 tRNA(Gln) + 60 tRNA(Gly) + 16 tRNA(His) + 63 tRNA(Ile) + 111 tRNA(Leu) + 54 tRNA(Lys) + 9 tRNA(Met) + 45 tRNA(Phe) + 63 tRNA(Pro) + 106 tRNA(Ser) + 51 tRNA(Thr) + 12 tRNA(Trp) + 77 tRNA(Val) + 55 tRNA(Asp) + 83 tRNA (Glu) + PAS_chr4_0369_peptide  (cytoplasm)

16078. r_PAS_chr4_0387_peptide_translation
   1670 H2O + 835 ATP + 835 GTP + 8 L-Tyrosyl-tRNA(Tyr) + 29 L-Alanyl-tRNA(Ala) + 31 L-Arginyl-tRNA(Arg) + 14 L-Asparaginyl-tRNA(Asn) + 2 L-Cysteinyl-tRNA(Cys) + 15 L-Glutaminyl-tRNA(Gln) + 32 Glycyl-tRNA(Gly) + 4 L-Histidyl-tRNA(His) + 29 L-Isoleucyl-tRNA(Ile) + 44 L-Leucyl-tRNA(Leu) + 29 L-Lysine-tRNA (Lys) + 12 L-Methionyl-tRNA (Met) + 18 L-Phenylalanyl-tRNA(Phe) + 18 L-Prolyl-tRNA(Pro) + 16 L-Seryl-tRNA(Ser) + 21 L-Threonyl-tRNA(Thr) + L-Tryptophanyl-tRNA(Trp) + 26 L-Valyl-tRNA(Val) + 25 L-Aspartyl-tRNA(Asp) + 43 L-Glutamyl-tRNA(Glu) → 1670 H+ + 1670 Phosphate + 835 ADP + 835 GDP + 8 tRNA(Tyr) + 29 tRNA(Ala) + 31 tRNA(Arg) + 14 tRNA(Asn) + 2 tRNA(Cys) + 15 tRNA(Gln) + 32 tRNA(Gly) + 4 tRNA(His) + 29 tRNA(Ile) + 44 tRNA(Leu) + 29 tRNA(Lys) + 12 tRNA(Met) + 18 tRNA(Phe) + 18 tRNA(Pro) + 16 tRNA(Ser) + 21 tRNA(Thr) + tRNA(Trp) + 26 tRNA(Val) + 25 tRNA(Asp) + 43 tRNA (Glu) + PAS_chr4_0387_peptide  (cytoplasm)

16079. r_PAS_chr4_0393_peptide_translation
   4394 H2O + 2197 ATP + 2197 GTP + 50 L-Tyrosyl-tRNA(Tyr) + 79 L-Alanyl-tRNA(Ala) + 50 L-Arginyl-tRNA(Arg) + 40 L-Asparaginyl-tRNA(Asn) + 14 L-Cysteinyl-tRNA(Cys) + 42 L-Glutaminyl-tRNA(Gln) + 63 Glycyl-tRNA(Gly) + 18 L-Histidyl-tRNA(His) + 65 L-Isoleucyl-tRNA(Ile) + 83 L-Leucyl-tRNA(Leu) + 92 L-Lysine-tRNA (Lys) + 24 L-Methionyl-tRNA (Met) + 63 L-Phenylalanyl-tRNA(Phe) + 52 L-Prolyl-tRNA(Pro) + 66 L-Seryl-tRNA(Ser) + 56 L-Threonyl-tRNA(Thr) + 13 L-Tryptophanyl-tRNA(Trp) + 64 L-Valyl-tRNA(Val) + 62 L-Aspartyl-tRNA(Asp) + 102 L-Glutamyl-tRNA(Glu) → 4394 H+ + 4394 Phosphate + 2197 ADP + 2197 GDP + 50 tRNA(Tyr) + 79 tRNA(Ala) + 50 tRNA(Arg) + 40 tRNA(Asn) + 14 tRNA(Cys) + 42 tRNA(Gln) + 63 tRNA(Gly) + 18 tRNA(His) + 65 tRNA(Ile) + 83 tRNA(Leu) + 92 tRNA(Lys) + 24 tRNA(Met) + 63 tRNA(Phe) + 52 tRNA(Pro) + 66 tRNA(Ser) + 56 tRNA(Thr) + 13 tRNA(Trp) + 64 tRNA(Val) + 62 tRNA(Asp) + 102 tRNA (Glu) + PAS_chr4_0393_peptide  (cytoplasm)

16080. r_PAS_chr4_0398_peptide_translation
   1102 H2O + 551 ATP + 551 GTP + 8 L-Tyrosyl-tRNA(Tyr) + 30 L-Alanyl-tRNA(Ala) + 9 L-Arginyl-tRNA(Arg) + 6 L-Asparaginyl-tRNA(Asn) + 9 L-Cysteinyl-tRNA(Cys) + 8 L-Glutaminyl-tRNA(Gln) + 27 Glycyl-tRNA(Gly) + 3 L-Histidyl-tRNA(His) + 19 L-Isoleucyl-tRNA(Ile) + 26 L-Leucyl-tRNA(Leu) + 17 L-Lysine-tRNA (Lys) + 13 L-Methionyl-tRNA (Met) + 5 L-Phenylalanyl-tRNA(Phe) + 10 L-Prolyl-tRNA(Pro) + 23 L-Seryl-tRNA(Ser) + 17 L-Threonyl-tRNA(Thr) + L-Tryptophanyl-tRNA(Trp) + 17 L-Valyl-tRNA(Val) + 7 L-Aspartyl-tRNA(Asp) + 20 L-Glutamyl-tRNA(Glu) → 1102 H+ + 1102 Phosphate + 551 ADP + 551 GDP + 8 tRNA(Tyr) + 30 tRNA(Ala) + 9 tRNA(Arg) + 6 tRNA(Asn) + 9 tRNA(Cys) + 8 tRNA(Gln) + 27 tRNA(Gly) + 3 tRNA(His) + 19 tRNA(Ile) + 26 tRNA(Leu) + 17 tRNA(Lys) + 13 tRNA(Met) + 5 tRNA(Phe) + 10 tRNA(Pro) + 23 tRNA(Ser) + 17 tRNA(Thr) + tRNA(Trp) + 17 tRNA(Val) + 7 tRNA(Asp) + 20 tRNA (Glu) + PAS_chr4_0398_peptide  (cytoplasm)

16081. r_PAS_chr4_0401_peptide_translation
   1898 H2O + 949 ATP + 949 GTP + 27 L-Tyrosyl-tRNA(Tyr) + 21 L-Alanyl-tRNA(Ala) + 16 L-Arginyl-tRNA(Arg) + 19 L-Asparaginyl-tRNA(Asn) + 14 L-Cysteinyl-tRNA(Cys) + 16 L-Glutaminyl-tRNA(Gln) + 30 Glycyl-tRNA(Gly) + 10 L-Histidyl-tRNA(His) + 23 L-Isoleucyl-tRNA(Ile) + 58 L-Leucyl-tRNA(Leu) + 40 L-Lysine-tRNA (Lys) + 10 L-Methionyl-tRNA (Met) + 24 L-Phenylalanyl-tRNA(Phe) + 18 L-Prolyl-tRNA(Pro) + 42 L-Seryl-tRNA(Ser) + 20 L-Threonyl-tRNA(Thr) + 6 L-Tryptophanyl-tRNA(Trp) + 19 L-Valyl-tRNA(Val) + 32 L-Aspartyl-tRNA(Asp) + 29 L-Glutamyl-tRNA(Glu) → 1898 H+ + 1898 Phosphate + 949 ADP + 949 GDP + 27 tRNA(Tyr) + 21 tRNA(Ala) + 16 tRNA(Arg) + 19 tRNA(Asn) + 14 tRNA(Cys) + 16 tRNA(Gln) + 30 tRNA(Gly) + 10 tRNA(His) + 23 tRNA(Ile) + 58 tRNA(Leu) + 40 tRNA(Lys) + 10 tRNA(Met) + 24 tRNA(Phe) + 18 tRNA(Pro) + 42 tRNA(Ser) + 20 tRNA(Thr) + 6 tRNA(Trp) + 19 tRNA(Val) + 32 tRNA(Asp) + 29 tRNA (Glu) + PAS_chr4_0401_peptide  (cytoplasm)

16082. r_PAS_chr4_0405_peptide_translation
   1382 H2O + 691 ATP + 691 GTP + 9 L-Tyrosyl-tRNA(Tyr) + 11 L-Alanyl-tRNA(Ala) + 10 L-Arginyl-tRNA(Arg) + 21 L-Asparaginyl-tRNA(Asn) + 5 L-Cysteinyl-tRNA(Cys) + 17 L-Glutaminyl-tRNA(Gln) + 23 Glycyl-tRNA(Gly) + 7 L-Histidyl-tRNA(His) + 21 L-Isoleucyl-tRNA(Ile) + 39 L-Leucyl-tRNA(Leu) + 23 L-Lysine-tRNA (Lys) + 13 L-Methionyl-tRNA (Met) + 16 L-Phenylalanyl-tRNA(Phe) + 13 L-Prolyl-tRNA(Pro) + 29 L-Seryl-tRNA(Ser) + 18 L-Threonyl-tRNA(Thr) + 2 L-Tryptophanyl-tRNA(Trp) + 18 L-Valyl-tRNA(Val) + 21 L-Aspartyl-tRNA(Asp) + 29 L-Glutamyl-tRNA(Glu) → 1382 H+ + 1382 Phosphate + 691 ADP + 691 GDP + 9 tRNA(Tyr) + 11 tRNA(Ala) + 10 tRNA(Arg) + 21 tRNA(Asn) + 5 tRNA(Cys) + 17 tRNA(Gln) + 23 tRNA(Gly) + 7 tRNA(His) + 21 tRNA(Ile) + 39 tRNA(Leu) + 23 tRNA(Lys) + 13 tRNA(Met) + 16 tRNA(Phe) + 13 tRNA(Pro) + 29 tRNA(Ser) + 18 tRNA(Thr) + 2 tRNA(Trp) + 18 tRNA(Val) + 21 tRNA(Asp) + 29 tRNA (Glu) + PAS_chr4_0405_peptide  (cytoplasm)

16083. r_PAS_chr4_0408_peptide_translation
   1358 H2O + 679 ATP + 679 GTP + 17 L-Tyrosyl-tRNA(Tyr) + 17 L-Alanyl-tRNA(Ala) + 15 L-Arginyl-tRNA(Arg) + 15 L-Asparaginyl-tRNA(Asn) + 6 L-Cysteinyl-tRNA(Cys) + 16 L-Glutaminyl-tRNA(Gln) + 21 Glycyl-tRNA(Gly) + 11 L-Histidyl-tRNA(His) + 20 L-Isoleucyl-tRNA(Ile) + 27 L-Leucyl-tRNA(Leu) + 23 L-Lysine-tRNA (Lys) + 7 L-Methionyl-tRNA (Met) + 7 L-Phenylalanyl-tRNA(Phe) + 16 L-Prolyl-tRNA(Pro) + 20 L-Seryl-tRNA(Ser) + 17 L-Threonyl-tRNA(Thr) + 2 L-Tryptophanyl-tRNA(Trp) + 36 L-Valyl-tRNA(Val) + 24 L-Aspartyl-tRNA(Asp) + 22 L-Glutamyl-tRNA(Glu) → 1358 H+ + 1358 Phosphate + 679 ADP + 679 GDP + 17 tRNA(Tyr) + 17 tRNA(Ala) + 15 tRNA(Arg) + 15 tRNA(Asn) + 6 tRNA(Cys) + 16 tRNA(Gln) + 21 tRNA(Gly) + 11 tRNA(His) + 20 tRNA(Ile) + 27 tRNA(Leu) + 23 tRNA(Lys) + 7 tRNA(Met) + 7 tRNA(Phe) + 16 tRNA(Pro) + 20 tRNA(Ser) + 17 tRNA(Thr) + 2 tRNA(Trp) + 36 tRNA(Val) + 24 tRNA(Asp) + 22 tRNA (Glu) + PAS_chr4_0408_peptide  (cytoplasm)

16084. r_PAS_chr4_0415_peptide_translation
   1886 H2O + 943 ATP + 943 GTP + 21 L-Tyrosyl-tRNA(Tyr) + 41 L-Alanyl-tRNA(Ala) + 21 L-Arginyl-tRNA(Arg) + 19 L-Asparaginyl-tRNA(Asn) + 4 L-Cysteinyl-tRNA(Cys) + 17 L-Glutaminyl-tRNA(Gln) + 35 Glycyl-tRNA(Gly) + 16 L-Histidyl-tRNA(His) + 32 L-Isoleucyl-tRNA(Ile) + 36 L-Leucyl-tRNA(Leu) + 33 L-Lysine-tRNA (Lys) + 14 L-Methionyl-tRNA (Met) + 14 L-Phenylalanyl-tRNA(Phe) + 22 L-Prolyl-tRNA(Pro) + 30 L-Seryl-tRNA(Ser) + 25 L-Threonyl-tRNA(Thr) + 2 L-Tryptophanyl-tRNA(Trp) + 32 L-Valyl-tRNA(Val) + 27 L-Aspartyl-tRNA(Asp) + 30 L-Glutamyl-tRNA(Glu) → 1886 H+ + 1886 Phosphate + 943 ADP + 943 GDP + 21 tRNA(Tyr) + 41 tRNA(Ala) + 21 tRNA(Arg) + 19 tRNA(Asn) + 4 tRNA(Cys) + 17 tRNA(Gln) + 35 tRNA(Gly) + 16 tRNA(His) + 32 tRNA(Ile) + 36 tRNA(Leu) + 33 tRNA(Lys) + 14 tRNA(Met) + 14 tRNA(Phe) + 22 tRNA(Pro) + 30 tRNA(Ser) + 25 tRNA(Thr) + 2 tRNA(Trp) + 32 tRNA(Val) + 27 tRNA(Asp) + 30 tRNA (Glu) + PAS_chr4_0415_peptide  (cytoplasm)

16085. r_PAS_chr4_0416_peptide_translation
   1658 H2O + 829 ATP + 829 GTP + 13 L-Tyrosyl-tRNA(Tyr) + 36 L-Alanyl-tRNA(Ala) + 17 L-Arginyl-tRNA(Arg) + 12 L-Asparaginyl-tRNA(Asn) + L-Cysteinyl-tRNA(Cys) + 15 L-Glutaminyl-tRNA(Gln) + 24 Glycyl-tRNA(Gly) + 9 L-Histidyl-tRNA(His) + 30 L-Isoleucyl-tRNA(Ile) + 35 L-Leucyl-tRNA(Leu) + 29 L-Lysine-tRNA (Lys) + 8 L-Methionyl-tRNA (Met) + 19 L-Phenylalanyl-tRNA(Phe) + 21 L-Prolyl-tRNA(Pro) + 39 L-Seryl-tRNA(Ser) + 23 L-Threonyl-tRNA(Thr) + 3 L-Tryptophanyl-tRNA(Trp) + 35 L-Valyl-tRNA(Val) + 22 L-Aspartyl-tRNA(Asp) + 23 L-Glutamyl-tRNA(Glu) → 1658 H+ + 1658 Phosphate + 829 ADP + 829 GDP + 13 tRNA(Tyr) + 36 tRNA(Ala) + 17 tRNA(Arg) + 12 tRNA(Asn) + tRNA(Cys) + 15 tRNA(Gln) + 24 tRNA(Gly) + 9 tRNA(His) + 30 tRNA(Ile) + 35 tRNA(Leu) + 29 tRNA(Lys) + 8 tRNA(Met) + 19 tRNA(Phe) + 21 tRNA(Pro) + 39 tRNA(Ser) + 23 tRNA(Thr) + 3 tRNA(Trp) + 35 tRNA(Val) + 22 tRNA(Asp) + 23 tRNA (Glu) + PAS_chr4_0416_peptide  (cytoplasm)

16086. r_PAS_chr4_0418_peptide_translation
   1370 H2O + 685 ATP + 685 GTP + 16 L-Tyrosyl-tRNA(Tyr) + 30 L-Alanyl-tRNA(Ala) + 17 L-Arginyl-tRNA(Arg) + 11 L-Asparaginyl-tRNA(Asn) + 8 L-Cysteinyl-tRNA(Cys) + 10 L-Glutaminyl-tRNA(Gln) + 29 Glycyl-tRNA(Gly) + 11 L-Histidyl-tRNA(His) + 25 L-Isoleucyl-tRNA(Ile) + 33 L-Leucyl-tRNA(Leu) + 19 L-Lysine-tRNA (Lys) + 7 L-Methionyl-tRNA (Met) + 14 L-Phenylalanyl-tRNA(Phe) + 19 L-Prolyl-tRNA(Pro) + 20 L-Seryl-tRNA(Ser) + 11 L-Threonyl-tRNA(Thr) + 2 L-Tryptophanyl-tRNA(Trp) + 19 L-Valyl-tRNA(Val) + 21 L-Aspartyl-tRNA(Asp) + 20 L-Glutamyl-tRNA(Glu) → 1370 H+ + 1370 Phosphate + 685 ADP + 685 GDP + 16 tRNA(Tyr) + 30 tRNA(Ala) + 17 tRNA(Arg) + 11 tRNA(Asn) + 8 tRNA(Cys) + 10 tRNA(Gln) + 29 tRNA(Gly) + 11 tRNA(His) + 25 tRNA(Ile) + 33 tRNA(Leu) + 19 tRNA(Lys) + 7 tRNA(Met) + 14 tRNA(Phe) + 19 tRNA(Pro) + 20 tRNA(Ser) + 11 tRNA(Thr) + 2 tRNA(Trp) + 19 tRNA(Val) + 21 tRNA(Asp) + 20 tRNA (Glu) + PAS_chr4_0418_peptide  (cytoplasm)

16087. r_PAS_chr4_0419_peptide_translation
   3278 H2O + 1639 ATP + 1639 GTP + 10 L-Tyrosyl-tRNA(Tyr) + 57 L-Alanyl-tRNA(Ala) + 47 L-Arginyl-tRNA(Arg) + 28 L-Asparaginyl-tRNA(Asn) + 7 L-Cysteinyl-tRNA(Cys) + 18 L-Glutaminyl-tRNA(Gln) + 51 Glycyl-tRNA(Gly) + 9 L-Histidyl-tRNA(His) + 64 L-Isoleucyl-tRNA(Ile) + 78 L-Leucyl-tRNA(Leu) + 71 L-Lysine-tRNA (Lys) + 22 L-Methionyl-tRNA (Met) + 23 L-Phenylalanyl-tRNA(Phe) + 43 L-Prolyl-tRNA(Pro) + 61 L-Seryl-tRNA(Ser) + 48 L-Threonyl-tRNA(Thr) + 5 L-Tryptophanyl-tRNA(Trp) + 41 L-Valyl-tRNA(Val) + 57 L-Aspartyl-tRNA(Asp) + 79 L-Glutamyl-tRNA(Glu) → 3278 H+ + 3278 Phosphate + 1639 ADP + 1639 GDP + 10 tRNA(Tyr) + 57 tRNA(Ala) + 47 tRNA(Arg) + 28 tRNA(Asn) + 7 tRNA(Cys) + 18 tRNA(Gln) + 51 tRNA(Gly) + 9 tRNA(His) + 64 tRNA(Ile) + 78 tRNA(Leu) + 71 tRNA(Lys) + 22 tRNA(Met) + 23 tRNA(Phe) + 43 tRNA(Pro) + 61 tRNA(Ser) + 48 tRNA(Thr) + 5 tRNA(Trp) + 41 tRNA(Val) + 57 tRNA(Asp) + 79 tRNA (Glu) + PAS_chr4_0419_peptide  (cytoplasm)

16088. r_PAS_chr4_0422_peptide_translation
   326 H2O + 163 ATP + 163 GTP + 4 L-Tyrosyl-tRNA(Tyr) + 3 L-Alanyl-tRNA(Ala) + 2 L-Arginyl-tRNA(Arg) + 4 L-Asparaginyl-tRNA(Asn) + 4 L-Cysteinyl-tRNA(Cys) + 5 L-Glutaminyl-tRNA(Gln) + 4 Glycyl-tRNA(Gly) + 2 L-Histidyl-tRNA(His) + 3 L-Isoleucyl-tRNA(Ile) + 4 L-Leucyl-tRNA(Leu) + 8 L-Lysine-tRNA (Lys) + 2 L-Methionyl-tRNA (Met) + 5 L-Phenylalanyl-tRNA(Phe) + 4 L-Prolyl-tRNA(Pro) + 4 L-Seryl-tRNA(Ser) + 4 L-Threonyl-tRNA(Thr) + 3 L-Tryptophanyl-tRNA(Trp) + 5 L-Valyl-tRNA(Val) + 4 L-Aspartyl-tRNA(Asp) + 7 L-Glutamyl-tRNA(Glu) → 326 H+ + 326 Phosphate + 163 ADP + 163 GDP + 4 tRNA(Tyr) + 3 tRNA(Ala) + 2 tRNA(Arg) + 4 tRNA(Asn) + 4 tRNA(Cys) + 5 tRNA(Gln) + 4 tRNA(Gly) + 2 tRNA(His) + 3 tRNA(Ile) + 4 tRNA(Leu) + 8 tRNA(Lys) + 2 tRNA(Met) + 5 tRNA(Phe) + 4 tRNA(Pro) + 4 tRNA(Ser) + 4 tRNA(Thr) + 3 tRNA(Trp) + 5 tRNA(Val) + 4 tRNA(Asp) + 7 tRNA (Glu) + PAS_chr4_0422_peptide  (cytoplasm)

16089. r_PAS_chr4_0433_peptide_translation
   1202 H2O + 601 ATP + 601 GTP + 17 L-Tyrosyl-tRNA(Tyr) + 23 L-Alanyl-tRNA(Ala) + 6 L-Arginyl-tRNA(Arg) + 7 L-Asparaginyl-tRNA(Asn) + L-Cysteinyl-tRNA(Cys) + 13 L-Glutaminyl-tRNA(Gln) + 19 Glycyl-tRNA(Gly) + 4 L-Histidyl-tRNA(His) + 20 L-Isoleucyl-tRNA(Ile) + 33 L-Leucyl-tRNA(Leu) + 31 L-Lysine-tRNA (Lys) + 2 L-Methionyl-tRNA (Met) + 9 L-Phenylalanyl-tRNA(Phe) + 12 L-Prolyl-tRNA(Pro) + 16 L-Seryl-tRNA(Ser) + 20 L-Threonyl-tRNA(Thr) + 5 L-Tryptophanyl-tRNA(Trp) + 20 L-Valyl-tRNA(Val) + 14 L-Aspartyl-tRNA(Asp) + 28 L-Glutamyl-tRNA(Glu) → 1202 H+ + 1202 Phosphate + 601 ADP + 601 GDP + 17 tRNA(Tyr) + 23 tRNA(Ala) + 6 tRNA(Arg) + 7 tRNA(Asn) + tRNA(Cys) + 13 tRNA(Gln) + 19 tRNA(Gly) + 4 tRNA(His) + 20 tRNA(Ile) + 33 tRNA(Leu) + 31 tRNA(Lys) + 2 tRNA(Met) + 9 tRNA(Phe) + 12 tRNA(Pro) + 16 tRNA(Ser) + 20 tRNA(Thr) + 5 tRNA(Trp) + 20 tRNA(Val) + 14 tRNA(Asp) + 28 tRNA (Glu) + PAS_chr4_0433_peptide  (cytoplasm)

16090. r_PAS_chr4_0437_peptide_translation
   1202 H2O + 601 ATP + 601 GTP + 12 L-Tyrosyl-tRNA(Tyr) + 21 L-Alanyl-tRNA(Ala) + 7 L-Arginyl-tRNA(Arg) + 20 L-Asparaginyl-tRNA(Asn) + 5 L-Cysteinyl-tRNA(Cys) + 12 L-Glutaminyl-tRNA(Gln) + 11 Glycyl-tRNA(Gly) + 8 L-Histidyl-tRNA(His) + 18 L-Isoleucyl-tRNA(Ile) + 21 L-Leucyl-tRNA(Leu) + 22 L-Lysine-tRNA (Lys) + 6 L-Methionyl-tRNA (Met) + 20 L-Phenylalanyl-tRNA(Phe) + 11 L-Prolyl-tRNA(Pro) + 23 L-Seryl-tRNA(Ser) + 20 L-Threonyl-tRNA(Thr) + 5 L-Tryptophanyl-tRNA(Trp) + 18 L-Valyl-tRNA(Val) + 21 L-Aspartyl-tRNA(Asp) + 19 L-Glutamyl-tRNA(Glu) → 1202 H+ + 1202 Phosphate + 601 ADP + 601 GDP + 12 tRNA(Tyr) + 21 tRNA(Ala) + 7 tRNA(Arg) + 20 tRNA(Asn) + 5 tRNA(Cys) + 12 tRNA(Gln) + 11 tRNA(Gly) + 8 tRNA(His) + 18 tRNA(Ile) + 21 tRNA(Leu) + 22 tRNA(Lys) + 6 tRNA(Met) + 20 tRNA(Phe) + 11 tRNA(Pro) + 23 tRNA(Ser) + 20 tRNA(Thr) + 5 tRNA(Trp) + 18 tRNA(Val) + 21 tRNA(Asp) + 19 tRNA (Glu) + PAS_chr4_0437_peptide  (cytoplasm)

16091. r_PAS_chr4_0439_peptide_translation
   2742 H2O + 1371 ATP + 1371 GTP + 36 L-Tyrosyl-tRNA(Tyr) + 58 L-Alanyl-tRNA(Ala) + 15 L-Arginyl-tRNA(Arg) + 24 L-Asparaginyl-tRNA(Asn) + 12 L-Cysteinyl-tRNA(Cys) + 16 L-Glutaminyl-tRNA(Gln) + 54 Glycyl-tRNA(Gly) + 12 L-Histidyl-tRNA(His) + 53 L-Isoleucyl-tRNA(Ile) + 71 L-Leucyl-tRNA(Leu) + 30 L-Lysine-tRNA (Lys) + 25 L-Methionyl-tRNA (Met) + 32 L-Phenylalanyl-tRNA(Phe) + 21 L-Prolyl-tRNA(Pro) + 59 L-Seryl-tRNA(Ser) + 44 L-Threonyl-tRNA(Thr) + 16 L-Tryptophanyl-tRNA(Trp) + 61 L-Valyl-tRNA(Val) + 16 L-Aspartyl-tRNA(Asp) + 30 L-Glutamyl-tRNA(Glu) → 2742 H+ + 2742 Phosphate + 1371 ADP + 1371 GDP + 36 tRNA(Tyr) + 58 tRNA(Ala) + 15 tRNA(Arg) + 24 tRNA(Asn) + 12 tRNA(Cys) + 16 tRNA(Gln) + 54 tRNA(Gly) + 12 tRNA(His) + 53 tRNA(Ile) + 71 tRNA(Leu) + 30 tRNA(Lys) + 25 tRNA(Met) + 32 tRNA(Phe) + 21 tRNA(Pro) + 59 tRNA(Ser) + 44 tRNA(Thr) + 16 tRNA(Trp) + 61 tRNA(Val) + 16 tRNA(Asp) + 30 tRNA (Glu) + PAS_chr4_0439_peptide  (cytoplasm)

16092. r_PAS_chr4_0449_peptide_translation
   2034 H2O + 1017 ATP + 1017 GTP + 15 L-Tyrosyl-tRNA(Tyr) + 35 L-Alanyl-tRNA(Ala) + 24 L-Arginyl-tRNA(Arg) + 18 L-Asparaginyl-tRNA(Asn) + 6 L-Cysteinyl-tRNA(Cys) + 25 L-Glutaminyl-tRNA(Gln) + 32 Glycyl-tRNA(Gly) + 11 L-Histidyl-tRNA(His) + 33 L-Isoleucyl-tRNA(Ile) + 65 L-Leucyl-tRNA(Leu) + 36 L-Lysine-tRNA (Lys) + 13 L-Methionyl-tRNA (Met) + 30 L-Phenylalanyl-tRNA(Phe) + 23 L-Prolyl-tRNA(Pro) + 45 L-Seryl-tRNA(Ser) + 34 L-Threonyl-tRNA(Thr) + 7 L-Tryptophanyl-tRNA(Trp) + 30 L-Valyl-tRNA(Val) + 10 L-Aspartyl-tRNA(Asp) + 16 L-Glutamyl-tRNA(Glu) → 2034 H+ + 2034 Phosphate + 1017 ADP + 1017 GDP + 15 tRNA(Tyr) + 35 tRNA(Ala) + 24 tRNA(Arg) + 18 tRNA(Asn) + 6 tRNA(Cys) + 25 tRNA(Gln) + 32 tRNA(Gly) + 11 tRNA(His) + 33 tRNA(Ile) + 65 tRNA(Leu) + 36 tRNA(Lys) + 13 tRNA(Met) + 30 tRNA(Phe) + 23 tRNA(Pro) + 45 tRNA(Ser) + 34 tRNA(Thr) + 7 tRNA(Trp) + 30 tRNA(Val) + 10 tRNA(Asp) + 16 tRNA (Glu) + PAS_chr4_0449_peptide  (cytoplasm)

16093. r_PAS_chr4_0450_peptide_translation
   2582 H2O + 1291 ATP + 1291 GTP + 19 L-Tyrosyl-tRNA(Tyr) + 30 L-Alanyl-tRNA(Ala) + 38 L-Arginyl-tRNA(Arg) + 35 L-Asparaginyl-tRNA(Asn) + 10 L-Cysteinyl-tRNA(Cys) + 17 L-Glutaminyl-tRNA(Gln) + 31 Glycyl-tRNA(Gly) + 12 L-Histidyl-tRNA(His) + 37 L-Isoleucyl-tRNA(Ile) + 58 L-Leucyl-tRNA(Leu) + 69 L-Lysine-tRNA (Lys) + 12 L-Methionyl-tRNA (Met) + 30 L-Phenylalanyl-tRNA(Phe) + 25 L-Prolyl-tRNA(Pro) + 39 L-Seryl-tRNA(Ser) + 25 L-Threonyl-tRNA(Thr) + 7 L-Tryptophanyl-tRNA(Trp) + 41 L-Valyl-tRNA(Val) + 44 L-Aspartyl-tRNA(Asp) + 66 L-Glutamyl-tRNA(Glu) → 2582 H+ + 2582 Phosphate + 1291 ADP + 1291 GDP + 19 tRNA(Tyr) + 30 tRNA(Ala) + 38 tRNA(Arg) + 35 tRNA(Asn) + 10 tRNA(Cys) + 17 tRNA(Gln) + 31 tRNA(Gly) + 12 tRNA(His) + 37 tRNA(Ile) + 58 tRNA(Leu) + 69 tRNA(Lys) + 12 tRNA(Met) + 30 tRNA(Phe) + 25 tRNA(Pro) + 39 tRNA(Ser) + 25 tRNA(Thr) + 7 tRNA(Trp) + 41 tRNA(Val) + 44 tRNA(Asp) + 66 tRNA (Glu) + PAS_chr4_0450_peptide  (cytoplasm)

16094. r_PAS_chr4_0451_peptide_translation
   2614 H2O + 1307 ATP + 1307 GTP + 22 L-Tyrosyl-tRNA(Tyr) + 37 L-Alanyl-tRNA(Ala) + 29 L-Arginyl-tRNA(Arg) + 21 L-Asparaginyl-tRNA(Asn) + 10 L-Cysteinyl-tRNA(Cys) + 19 L-Glutaminyl-tRNA(Gln) + 31 Glycyl-tRNA(Gly) + 12 L-Histidyl-tRNA(His) + 28 L-Isoleucyl-tRNA(Ile) + 60 L-Leucyl-tRNA(Leu) + 67 L-Lysine-tRNA (Lys) + 9 L-Methionyl-tRNA (Met) + 29 L-Phenylalanyl-tRNA(Phe) + 27 L-Prolyl-tRNA(Pro) + 54 L-Seryl-tRNA(Ser) + 34 L-Threonyl-tRNA(Thr) + 9 L-Tryptophanyl-tRNA(Trp) + 51 L-Valyl-tRNA(Val) + 35 L-Aspartyl-tRNA(Asp) + 69 L-Glutamyl-tRNA(Glu) → 2614 H+ + 2614 Phosphate + 1307 ADP + 1307 GDP + 22 tRNA(Tyr) + 37 tRNA(Ala) + 29 tRNA(Arg) + 21 tRNA(Asn) + 10 tRNA(Cys) + 19 tRNA(Gln) + 31 tRNA(Gly) + 12 tRNA(His) + 28 tRNA(Ile) + 60 tRNA(Leu) + 67 tRNA(Lys) + 9 tRNA(Met) + 29 tRNA(Phe) + 27 tRNA(Pro) + 54 tRNA(Ser) + 34 tRNA(Thr) + 9 tRNA(Trp) + 51 tRNA(Val) + 35 tRNA(Asp) + 69 tRNA (Glu) + PAS_chr4_0451_peptide  (cytoplasm)

16095. r_PAS_chr4_0465_peptide_translation
   1962 H2O + 981 ATP + 981 GTP + 27 L-Tyrosyl-tRNA(Tyr) + 27 L-Alanyl-tRNA(Ala) + 22 L-Arginyl-tRNA(Arg) + 21 L-Asparaginyl-tRNA(Asn) + 5 L-Cysteinyl-tRNA(Cys) + 20 L-Glutaminyl-tRNA(Gln) + 37 Glycyl-tRNA(Gly) + 10 L-Histidyl-tRNA(His) + 26 L-Isoleucyl-tRNA(Ile) + 49 L-Leucyl-tRNA(Leu) + 34 L-Lysine-tRNA (Lys) + 10 L-Methionyl-tRNA (Met) + 32 L-Phenylalanyl-tRNA(Phe) + 14 L-Prolyl-tRNA(Pro) + 33 L-Seryl-tRNA(Ser) + 27 L-Threonyl-tRNA(Thr) + 12 L-Tryptophanyl-tRNA(Trp) + 26 L-Valyl-tRNA(Val) + 33 L-Aspartyl-tRNA(Asp) + 25 L-Glutamyl-tRNA(Glu) → 1962 H+ + 1962 Phosphate + 981 ADP + 981 GDP + 27 tRNA(Tyr) + 27 tRNA(Ala) + 22 tRNA(Arg) + 21 tRNA(Asn) + 5 tRNA(Cys) + 20 tRNA(Gln) + 37 tRNA(Gly) + 10 tRNA(His) + 26 tRNA(Ile) + 49 tRNA(Leu) + 34 tRNA(Lys) + 10 tRNA(Met) + 32 tRNA(Phe) + 14 tRNA(Pro) + 33 tRNA(Ser) + 27 tRNA(Thr) + 12 tRNA(Trp) + 26 tRNA(Val) + 33 tRNA(Asp) + 25 tRNA (Glu) + PAS_chr4_0465_peptide  (cytoplasm)

16096. r_PAS_chr4_0470_peptide_translation
   2082 H2O + 1041 ATP + 1041 GTP + 10 L-Tyrosyl-tRNA(Tyr) + 45 L-Alanyl-tRNA(Ala) + 15 L-Arginyl-tRNA(Arg) + 25 L-Asparaginyl-tRNA(Asn) + 7 L-Cysteinyl-tRNA(Cys) + 21 L-Glutaminyl-tRNA(Gln) + 37 Glycyl-tRNA(Gly) + 8 L-Histidyl-tRNA(His) + 37 L-Isoleucyl-tRNA(Ile) + 36 L-Leucyl-tRNA(Leu) + 37 L-Lysine-tRNA (Lys) + 9 L-Methionyl-tRNA (Met) + 26 L-Phenylalanyl-tRNA(Phe) + 32 L-Prolyl-tRNA(Pro) + 36 L-Seryl-tRNA(Ser) + 35 L-Threonyl-tRNA(Thr) + 5 L-Tryptophanyl-tRNA(Trp) + 46 L-Valyl-tRNA(Val) + 22 L-Aspartyl-tRNA(Asp) + 31 L-Glutamyl-tRNA(Glu) → 2082 H+ + 2082 Phosphate + 1041 ADP + 1041 GDP + 10 tRNA(Tyr) + 45 tRNA(Ala) + 15 tRNA(Arg) + 25 tRNA(Asn) + 7 tRNA(Cys) + 21 tRNA(Gln) + 37 tRNA(Gly) + 8 tRNA(His) + 37 tRNA(Ile) + 36 tRNA(Leu) + 37 tRNA(Lys) + 9 tRNA(Met) + 26 tRNA(Phe) + 32 tRNA(Pro) + 36 tRNA(Ser) + 35 tRNA(Thr) + 5 tRNA(Trp) + 46 tRNA(Val) + 22 tRNA(Asp) + 31 tRNA (Glu) + PAS_chr4_0470_peptide  (cytoplasm)

16097. r_PAS_chr4_0471_peptide_translation
   2018 H2O + 1009 ATP + 1009 GTP + 17 L-Tyrosyl-tRNA(Tyr) + 16 L-Alanyl-tRNA(Ala) + 22 L-Arginyl-tRNA(Arg) + 18 L-Asparaginyl-tRNA(Asn) + 8 L-Cysteinyl-tRNA(Cys) + 14 L-Glutaminyl-tRNA(Gln) + 30 Glycyl-tRNA(Gly) + 11 L-Histidyl-tRNA(His) + 34 L-Isoleucyl-tRNA(Ile) + 49 L-Leucyl-tRNA(Leu) + 31 L-Lysine-tRNA (Lys) + 12 L-Methionyl-tRNA (Met) + 24 L-Phenylalanyl-tRNA(Phe) + 28 L-Prolyl-tRNA(Pro) + 46 L-Seryl-tRNA(Ser) + 34 L-Threonyl-tRNA(Thr) + 8 L-Tryptophanyl-tRNA(Trp) + 38 L-Valyl-tRNA(Val) + 44 L-Aspartyl-tRNA(Asp) + 20 L-Glutamyl-tRNA(Glu) → 2018 H+ + 2018 Phosphate + 1009 ADP + 1009 GDP + 17 tRNA(Tyr) + 16 tRNA(Ala) + 22 tRNA(Arg) + 18 tRNA(Asn) + 8 tRNA(Cys) + 14 tRNA(Gln) + 30 tRNA(Gly) + 11 tRNA(His) + 34 tRNA(Ile) + 49 tRNA(Leu) + 31 tRNA(Lys) + 12 tRNA(Met) + 24 tRNA(Phe) + 28 tRNA(Pro) + 46 tRNA(Ser) + 34 tRNA(Thr) + 8 tRNA(Trp) + 38 tRNA(Val) + 44 tRNA(Asp) + 20 tRNA (Glu) + PAS_chr4_0471_peptide  (cytoplasm)

16098. r_PAS_chr4_0477_peptide_translation
   970 H2O + 485 ATP + 485 GTP + 7 L-Tyrosyl-tRNA(Tyr) + 15 L-Alanyl-tRNA(Ala) + 11 L-Arginyl-tRNA(Arg) + 14 L-Asparaginyl-tRNA(Asn) + 2 L-Cysteinyl-tRNA(Cys) + 7 L-Glutaminyl-tRNA(Gln) + 16 Glycyl-tRNA(Gly) + 5 L-Histidyl-tRNA(His) + 21 L-Isoleucyl-tRNA(Ile) + 27 L-Leucyl-tRNA(Leu) + 21 L-Lysine-tRNA (Lys) + 9 L-Methionyl-tRNA (Met) + 7 L-Phenylalanyl-tRNA(Phe) + 9 L-Prolyl-tRNA(Pro) + 17 L-Seryl-tRNA(Ser) + 9 L-Threonyl-tRNA(Thr) + 4 L-Tryptophanyl-tRNA(Trp) + 14 L-Valyl-tRNA(Val) + 12 L-Aspartyl-tRNA(Asp) + 15 L-Glutamyl-tRNA(Glu) → 970 H+ + 970 Phosphate + 485 ADP + 485 GDP + 7 tRNA(Tyr) + 15 tRNA(Ala) + 11 tRNA(Arg) + 14 tRNA(Asn) + 2 tRNA(Cys) + 7 tRNA(Gln) + 16 tRNA(Gly) + 5 tRNA(His) + 21 tRNA(Ile) + 27 tRNA(Leu) + 21 tRNA(Lys) + 9 tRNA(Met) + 7 tRNA(Phe) + 9 tRNA(Pro) + 17 tRNA(Ser) + 9 tRNA(Thr) + 4 tRNA(Trp) + 14 tRNA(Val) + 12 tRNA(Asp) + 15 tRNA (Glu) + PAS_chr4_0477_peptide  (cytoplasm)

16099. r_PAS_chr4_0478_peptide_translation
   3874 H2O + 1937 ATP + 1937 GTP + 34 L-Tyrosyl-tRNA(Tyr) + 22 L-Alanyl-tRNA(Ala) + 40 L-Arginyl-tRNA(Arg) + 74 L-Asparaginyl-tRNA(Asn) + 11 L-Cysteinyl-tRNA(Cys) + 41 L-Glutaminyl-tRNA(Gln) + 31 Glycyl-tRNA(Gly) + 21 L-Histidyl-tRNA(His) + 77 L-Isoleucyl-tRNA(Ile) + 115 L-Leucyl-tRNA(Leu) + 77 L-Lysine-tRNA (Lys) + 21 L-Methionyl-tRNA (Met) + 55 L-Phenylalanyl-tRNA(Phe) + 40 L-Prolyl-tRNA(Pro) + 78 L-Seryl-tRNA(Ser) + 45 L-Threonyl-tRNA(Thr) + 7 L-Tryptophanyl-tRNA(Trp) + 50 L-Valyl-tRNA(Val) + 60 L-Aspartyl-tRNA(Asp) + 69 L-Glutamyl-tRNA(Glu) → 3874 H+ + 3874 Phosphate + 1937 ADP + 1937 GDP + 34 tRNA(Tyr) + 22 tRNA(Ala) + 40 tRNA(Arg) + 74 tRNA(Asn) + 11 tRNA(Cys) + 41 tRNA(Gln) + 31 tRNA(Gly) + 21 tRNA(His) + 77 tRNA(Ile) + 115 tRNA(Leu) + 77 tRNA(Lys) + 21 tRNA(Met) + 55 tRNA(Phe) + 40 tRNA(Pro) + 78 tRNA(Ser) + 45 tRNA(Thr) + 7 tRNA(Trp) + 50 tRNA(Val) + 60 tRNA(Asp) + 69 tRNA (Glu) + PAS_chr4_0478_peptide  (cytoplasm)

16100. r_PAS_chr4_0488_peptide_translation
   1142 H2O + 571 ATP + 571 GTP + 17 L-Tyrosyl-tRNA(Tyr) + 21 L-Alanyl-tRNA(Ala) + 6 L-Arginyl-tRNA(Arg) + 12 L-Asparaginyl-tRNA(Asn) + 6 L-Cysteinyl-tRNA(Cys) + 11 L-Glutaminyl-tRNA(Gln) + 28 Glycyl-tRNA(Gly) + 3 L-Histidyl-tRNA(His) + 20 L-Isoleucyl-tRNA(Ile) + 30 L-Leucyl-tRNA(Leu) + 21 L-Lysine-tRNA (Lys) + 7 L-Methionyl-tRNA (Met) + 14 L-Phenylalanyl-tRNA(Phe) + 14 L-Prolyl-tRNA(Pro) + 19 L-Seryl-tRNA(Ser) + 20 L-Threonyl-tRNA(Thr) + 4 L-Tryptophanyl-tRNA(Trp) + 15 L-Valyl-tRNA(Val) + 10 L-Aspartyl-tRNA(Asp) + 7 L-Glutamyl-tRNA(Glu) → 1142 H+ + 1142 Phosphate + 571 ADP + 571 GDP + 17 tRNA(Tyr) + 21 tRNA(Ala) + 6 tRNA(Arg) + 12 tRNA(Asn) + 6 tRNA(Cys) + 11 tRNA(Gln) + 28 tRNA(Gly) + 3 tRNA(His) + 20 tRNA(Ile) + 30 tRNA(Leu) + 21 tRNA(Lys) + 7 tRNA(Met) + 14 tRNA(Phe) + 14 tRNA(Pro) + 19 tRNA(Ser) + 20 tRNA(Thr) + 4 tRNA(Trp) + 15 tRNA(Val) + 10 tRNA(Asp) + 7 tRNA (Glu) + PAS_chr4_0488_peptide  (cytoplasm)

16101. r_PAS_chr4_0508_peptide_translation
   2602 H2O + 1301 ATP + 1301 GTP + 37 L-Tyrosyl-tRNA(Tyr) + 40 L-Alanyl-tRNA(Ala) + 24 L-Arginyl-tRNA(Arg) + 47 L-Asparaginyl-tRNA(Asn) + 6 L-Cysteinyl-tRNA(Cys) + 25 L-Glutaminyl-tRNA(Gln) + 44 Glycyl-tRNA(Gly) + 20 L-Histidyl-tRNA(His) + 34 L-Isoleucyl-tRNA(Ile) + 46 L-Leucyl-tRNA(Leu) + 13 L-Lysine-tRNA (Lys) + 16 L-Methionyl-tRNA (Met) + 27 L-Phenylalanyl-tRNA(Phe) + 41 L-Prolyl-tRNA(Pro) + 63 L-Seryl-tRNA(Ser) + 44 L-Threonyl-tRNA(Thr) + 15 L-Tryptophanyl-tRNA(Trp) + 26 L-Valyl-tRNA(Val) + 48 L-Aspartyl-tRNA(Asp) + 34 L-Glutamyl-tRNA(Glu) → 2602 H+ + 2602 Phosphate + 1301 ADP + 1301 GDP + 37 tRNA(Tyr) + 40 tRNA(Ala) + 24 tRNA(Arg) + 47 tRNA(Asn) + 6 tRNA(Cys) + 25 tRNA(Gln) + 44 tRNA(Gly) + 20 tRNA(His) + 34 tRNA(Ile) + 46 tRNA(Leu) + 13 tRNA(Lys) + 16 tRNA(Met) + 27 tRNA(Phe) + 41 tRNA(Pro) + 63 tRNA(Ser) + 44 tRNA(Thr) + 15 tRNA(Trp) + 26 tRNA(Val) + 48 tRNA(Asp) + 34 tRNA (Glu) + PAS_chr4_0508_peptide  (cytoplasm)